Degradation of aromatic compounds - Thermococcus sp. 5-4
KEGG pathway thh01220
Organism: Thermococcus sp. 5-4 (Prokaryotes > Archaea > Methanobacteriota > Thermococcus)
Projected from a reference pathway through KEGG orthologs, so not all of it need apply to this organism.
Class: Pathway map

[Reactions]
- Phenol => 4-Hydroxybenzoate. 4-Hydroxybenzoate <=> Phenol + CO2 (R01238, EC 4.1.1.61). Catalysed by flavin prenyltransferase: CDI07_03980.
